1262993.0 (lanl/friendlyNets): Exchange and demand reactions
Organism: Firmicutes bacterium CAG:791
102 reactions.

Boundary reactions, extracellular space, both ways: H+; Fumarate; Galactose; Succinate; L-methionine R-oxide; Pb; Xylose; L-alanylglycine; ala-L-Thr-L; ala-L-glu-L; Salicin; L-Proline; Na+; Cd2+; GLUM; D-Fructose; Glycerol-3-phosphate; Cu2+; D-Mannitol; chromate; Cys-Gly; NH3; Ni2+; hexanesulfonate; Maltose; K+; Gly-Met; Phosphate; L-Methionine; ala-L-asp-L; Sucrose; Melibiose; ethanesulfonate; Dulcose; Taurine; Gly-Phe; Spermidine; D-Methionine; N-Acetyl-D-glucosamine; L-Alanine; Gly-Cys; Ursin; Putrescine; Gly-Gln; L-Arabinose; Amylotriose; Sorbitol; D-Alanine; Glycine; D-Mannose; Fe2+; Isethionate; butanesulfonate; Gly-Tyr; L-Methionine S-oxide; Hg2+; Ala-Leu; L-Cysteate; gly-asp-L; D-Glucose; MOPS; TRHL; Sulfoacetate; gly-pro-L; Maltohexaose; Gly-Leu; BIOT; gly-glu-L; methanesulfonate; Ala-Gln; Uracil; met-L-ala-L; gly-asn-L; Ala-His; Ala-Ala; H2O; Mg; fe3; CO2.

Boundary reactions, cytosol, leaves the system: Biomass; glycogen(n-1); S-Adenosyl-4-methylthio-2-oxobutanoate.

Boundary reactions, extracellular space, enters the system: NADP; Thiamin; Mn2+; Deoxyadenosine; Folate; Guanosine; Inosine; Riboflavin; Nicotinamide ribonucleotide; Adenosine; GSH; Zn2+; Co2+; Ca2+; 8-Amino-7-oxononanoate; Heme; Dephospho-CoA; Cl-; 1,2-Diacyl-sn-glycerol dioctadecanoyl.

Boundary reactions, extracellular space, leaves the system: 7-8-Diaminononanoate.